S1SBMLmodel (csiharath/Mitocore_Calpainopathy): Pentose phosphate pathway
Organism: Homo sapiens
8 reactions and 7 genes.

1. G6PDH2r beta-D-Glucose 6-phosphate + NADP+ --> D-Glucono-1,5-lactone 6-phosphate + NADPH + H+, EC 1.1.1.49
   NADP + D-Glucose 6-phosphate => H + NADPH + D-Glucono-1,5-lactone 6-phosphate  (cytosol)
   Genes: G6PD

2. PGL D-Glucono-1,5-lactone 6-phosphate + H2O --> 6-Phospho-D-gluconate, EC 3.1.1.31
   H2O + D-Glucono-1,5-lactone 6-phosphate => H + 6-Phospho-D-gluconate  (cytosol)
   Genes: PGLS

3. GND 6-Phospho-D-gluconate + NADP+ --> D-Ribulose 5-phosphate + CO2 + NADPH + H+, EC 1.1.1.44
   NADP + 6-Phospho-D-gluconate <=> NADPH + CO2 + D-Ribulose 5-phosphate  (cytosol)
   Genes: PGD

4. RPI D-Ribose 5-phosphate --> D-Ribulose 5-phosphate, EC 5.3.1.6
   D-Ribose 5-phosphate <=> D-Ribulose 5-phosphate  (cytosol)
   Genes: RPIA

5. RPE D-Ribulose 5-phosphate --> D-Xylulose 5-phosphate, EC 5.1.3.1
   D-Ribulose 5-phosphate <=> D-Xylulose 5-phosphate  (cytosol)
   Genes: RPEL1

6. TKT1 D-Ribose 5-phosphate + D-Xylulose 5-phosphate --> Sedoheptulose 7-phosphate + D-Glyceraldehyde 3-phosphate, EC 2.2.1.1
   D-Ribose 5-phosphate + D-Xylulose 5-phosphate <=> D-Glyceraldehyde 3-phosphate + Sedoheptulose 7-phosphate  (cytosol)
   Genes: TKT

7. TALA Sedoheptulose 7-phosphate + D-Glyceraldehyde 3-phosphate --> D-Erythrose 4-phosphate + beta-D-Fructose 6-phosphate, EC 2.2.1.2
   D-Glyceraldehyde 3-phosphate + Sedoheptulose 7-phosphate <=> D-Fructose 6-phosphate + D-Erythrose 4-phosphate  (cytosol)
   Genes: TALDO1

8. TKT2 D-Erythrose 4-phosphate + D-Xylulose 5-phosphate --> beta-D-Fructose 6-phosphate + D-Glyceraldehyde 3-phosphate, EC 2.2.1.1
   D-Xylulose 5-phosphate + D-Erythrose 4-phosphate <=> D-Glyceraldehyde 3-phosphate + D-Fructose 6-phosphate  (cytosol)
   Genes: TKT